AGORA2 Escherichia coli PA47: CoA synthesis
Organism: Escherichia coli PA47
12 reactions and 11 genes.

reaction | equation | compartment | EC | gene rule | PMID
MOHMT: 3-methyl-2-oxobutanoate hydroxymethyltransferase | 3-methyl-2-oxobutanoate + Water + 5,10-Methylenetetrahydrofolate => 2-Dehydropantoate + 5,6,7,8-Tetrahydrofolate | cytosol | 2.1.2.11 | 1005512.3.315.peg | -
DPR: 2-dehydropantoate 2-reductase | 2-Dehydropantoate + proton + Nicotinamide adenine dinucleotide phosphate - reduced => Nicotinamide adenine dinucleotide phosphate + (R)-Pantoate | cytosol | 1.1.1.169 | 1005512.3.666.peg | -
PANTS: pantothenate synthase | beta-alanine + ATP + (R)-Pantoate => AMP + proton + (R)-Pantothenate + Diphosphate | cytosol | 6.3.2.1 | 1005512.3.314.peg | -
PNTK: Pantothenate Kinase | ATP + (R)-Pantothenate => D-4-Phosphopantothenate + ADP + proton | cytosol | 2.7.1.33 | 1005512.3.4700_7.peg | -
PPNCL3: Phosphopantothenate-Cysteine Ligase | D-4-Phosphopantothenate + ATP + L-cysteine => N-((R)-4-Phosphopantothenoyl)-L-cysteine + AMP + proton + Diphosphate | cytosol | 6.3.2.-, 6.3.2.5 | BC45_RS04390 | -
PPCDC: Phosphopantothenoylcysteine Decarboxylase | N-((R)-4-Phosphopantothenoyl)-L-cysteine + proton => Carbon dioxide + Pantetheine 4-phosphate | cytosol | 4.1.1.36 | 1005512.3.4281.peg | -
PTPAT: Phosphopantetheine Adenylyltransferase (Ec 2.7.7.3) | ATP + proton + Pantetheine 4-phosphate => Dephospho-CoA + Diphosphate | cytosol | - | 1005512.3.4276_15.peg | -
DPCOAK: Dephospho Coenzyme A Kinase | ATP + Dephospho-CoA => ADP + Coenzyme A + proton | cytosol | 2.7.1.24 | 1005512.3.281_12.peg | -
r0578: ATP:Pantothenate 4-Phosphotransferase | ATP + pantetheine <=> ADP + proton + Pantetheine 4-phosphate | cytosol | 2.7.1.33 | 1005512.3.4700_7.peg | -
r0671: (R)-4-Phosphopantothenate:L-Cysteine Ligase Ec:6.3.2.5 | D-4-Phosphopantothenate + CTP + L-cysteine => N-((R)-4-Phosphopantothenoyl)-L-cysteine + CMP + proton + Diphosphate | cytosol | 6.3.2.5 | 1005512.3.4281.peg | -
ACPS1: acyl-carrier protein synthase | apoprotein + Coenzyme A => acyl carrier protein + proton + adenosine 3,5-bismonophosphate(4-) | cytosol | 2.7.8.7 | BC45_RS17645 or BC45_RS08905 | -
ACPpds: [acyl-carrier-protein] phosphodiesterase | acyl carrier protein + Water => apoprotein + proton + Pantetheine 4-phosphate | cytosol | 3.1.4.14 | BC45_RS21040 | -

Genes: BC45_RS17645, BC45_RS08905, BC45_RS21040, 1005512.3.281_12.peg, 1005512.3.666.peg, 1005512.3.315.peg, 1005512.3.314.peg, 1005512.3.4700_7.peg, 1005512.3.4281.peg, BC45_RS04390, 1005512.3.4276_15.peg